Cardiolipin Biosynthesis CL(18:2(9Z,12Z)/18:2(9Z,12Z)/16:0/18:4(6Z,9Z,12Z,15Z)) (SMP0295434, PW301077)

Organism: Mus musculus
Category: Metabolite Pathway / Metabolic
Propagated by homology from PW219317

Reactions among these elements
1. Dihydroxyacetone phosphate + NADH => Glycerol 3-phosphate + NAD; enzyme: Glycerol-3-phosphate dehydrogenase [NAD(+)], cytoplasmic (Gpd1)
2. Linoleoyl-CoA + Glycerol 3-phosphate => Coenzyme A + LysoPA(18:2(9Z,12Z)/0:0); enzyme: Glycerol-3-phosphate acyltransferase (Gpam), glycerol-3-phosphate acyltransferase
3. LysoPA(18:2(9Z,12Z)/0:0) + Linoleoyl-CoA => PA(18:2(9Z,12Z)/18:2(9Z,12Z)) + Coenzyme A; enzyme: 1-Acyl-sn-glycerol-3-phosphate acyltransferase epsilon (Agpat5)
4. Cytidine triphosphate + PA(18:2(9Z,12Z)/18:2(9Z,12Z)) => Pyrophosphate + CDP-DG(18:2(9Z,12Z)/18:2(9Z,12Z)); enzyme: Phosphatidate cytidylyltransferase 2 (Cds2)
5. CDP-DG(18:2(9Z,12Z)/18:2(9Z,12Z)) + Glycerol 3-phosphate => PGP(18:2(9Z,12Z)/18:2(9Z,12Z)) + Cytidine monophosphate; enzyme: CDP-diacylglycerol--glycerol-3-phosphate 3-phosphatidyltransferase, mitochondrial (Pgs1)

Proteins
Glycerol-3-phosphate dehydrogenase [NAD(+)], cytoplasmic (Gpd1, P13707); Glycerol-3-phosphate dehydrogenase [NAD(+)], cytoplasmic (Gpd1, Q5DTS5); 1-Acyl-sn-glycerol-3-phosphate acyltransferase epsilon (Agpat5, Q9D1E8); 1-acyl-sn-glycerol-3-phosphate acyltransferase epsilon (Agpat5, Q8CGN6); Phosphatidate cytidylyltransferase 2 (Cds2, Q99L43); Phosphatidate cytidylyltransferase 2 (Cds2, Q6NSU1); CDP-diacylglycerol--glycerol-3-phosphate 3-phosphatidyltransferase, mitochondrial (Pgs1, Q8BHF7); CDP-diacylglycerol--glycerol-3-phosphate 3-phosphatidyltransferase, mitochondrial (Pgs1, Q8R4R7); Phosphatidylglycerophosphatase and protein-tyrosine phosphatase 1 (Ptpmt1, Q66GT5); Phosphatidylglycerophosphatase and protein-tyrosine phosphatase 1 (Ptpmt1, Q9D622); Glycerol-3-phosphate acyltransferase; Cardiolipin synthase

Genes in the diagram
Gpam, Crls1

Metabolites
CDP-DG(18:2(9Z,12Z)/18:2(9Z,12Z)); Coenzyme A; Cytidine monophosphate; Cytidine triphosphate; Dihydroxyacetone phosphate; Glycerol 3-phosphate; Hydrogen Ion; Linoleoyl-CoA; LysoPA(18:2(9Z,12Z)/0:0); NAD; NADH; PA(18:2(9Z,12Z)/18:2(9Z,12Z)); PG(16:0/16:0); PGP(18:2(9Z,12Z)/18:2(9Z,12Z)); Phosphate; Pyrophosphate; Water

Summary
Cardiolipin (CL) is an important component of the inner mitochondrial membrane where it constitutes about 20% of the total lipid composition. It is essential for the optimal function of numerous enzymes that are involved in mitochondrial energy metabolism (Wikipedia). Cardiolipin biosynthesis occurs mainly in the mitochondria, but there also exists an alternative synthesis route for CDP-diacylglycerol that takes place in the endoplasmic reticulum. This second route may supplement this pathway. All membrane-localized enzymes are coloured dark green in the image. First, dihydroxyacetone phosphate (or glycerone phosphate) from glycolysis is used by the cytosolic enzyme glycerol-3-phosphate dehydrogenase [NAD(+)] to synthesize sn-glycerol 3-phosphate. Second, the mitochondrial outer membrane enzyme glycerol-3-phosphate acyltransferase esterifies an acyl-group to the sn-1 position of sn-glycerol 3-phosphate to form 1-acyl-sn-glycerol 3-phosphate (lysophosphatidic acid or LPA). Third, the enzyme 1-acyl-sn-glycerol-3-phosphate acyltransferase converts LPA into phosphatidic acid (PA or 1,2-diacyl-sn-glycerol 3-phosphate) by esterifying an acyl-group to the sn-2 position of the glycerol backbone. PA is then transferred to the inner mitochondrial membrane to continue cardiolipin synthesis. Fourth, magnesium-dependent phosphatidate cytidylyltransferase catalyzes the conversion of PA into CDP-diacylglycerol. Fifth, CDP-diacylglycerol--glycerol-3-phosphate 3-phosphatidyltransferase synthesizes phosphatidylglycerophosphate (PGP). Sixth, phosphatidylglycerophosphatase and protein-tyrosine phosphatase dephosphorylates PGP to form phosphatidylglycerol (PG). Last, cardiolipin synthase catalyzes the synthesis of cardiolipin by transferring a phosphatidyl group from a second CDP-diacylglycerol to PG. It requires a divalent metal cation cofactor.

References
PMID 3027100, PMID 3755721, PMID 3015943, PMID 1721057, PMID 16682971, PMID 16141072